Cofactor and Prosthetic Group Metabolism in an organism or community that the file does not name
Subsystem of universe_bacteria (cdanielmachado/carveme), a genome-scale metabolic model of an organism or community that the file does not name. It holds 45 reactions.
The model file names no subsystems; reactions are grouped by the subsystem or pathway that their identifiers have in BiGG, VMH, KEGG or MetaCyc, so a group may be only a fragment of its pathway.

- H2O + O-Phospho-4-hydroxy-L-threonine => 4-Hydroxy-L-threonine + Phosphate in the cytosol. 4-Hydroxy-L-threonine synthase, no gene assigned.
- 2-Amino-4-hydroxy-6-(erythro-1,2,3-trihydroxypropyl)dihydropteridine triphosphate + 3 H2O => Dihydroneopterin + 2 H+ + 3 Phosphate in the cytosol. Alkaline phosphatase (Dihydroneopterin), no gene assigned.
- H2O + Thiamin => 4-Amino-5-hydroxymethyl-2-methylpyrimidine + 4-Methyl-5-(2-hydroxyethyl)-thiazole + H+ in the cytosol. Aminopyrimidine aminohydrolase, no gene assigned.
- 4-Amino-5-hydroxymethyl-2-methylpyrimidine + ATP => 4-Amino-2-methyl-5-phosphomethylpyrimidine + ADP + H+ in the cytosol. Hydroxymethylpyrimidine kinase (ATP), no gene assigned.
- 4-Methyl-5-(2-hydroxyethyl)-thiazole + ATP => 4-Methyl-5-(2-phosphoethyl)-thiazole + ADP + H+ in the cytosol. Hydroxyethylthiazole kinase, no gene assigned.
- 4-(cytidine 5'-diphospho)-2-C-methyl-D-erythritol + ATP => 2-phospho-4-(cytidine 5'-diphospho)-2-C-methyl-D-erythritol + ADP + H+ in the cytosol. 4-(cytidine 5'-diphospho)-2-C-methyl-D-erythritol kinase, no gene assigned.
- Coproporphyrinogen III + Flavin adenine dinucleotide oxidized => Coproporphyrin III + Flavin adenine dinucleotide reduced in the cytosol. Coproporphyrinogen III oxidase, no gene assigned.
- Coproporphyrin III + Fe2+ => Fe-Coproporphyrin III + 2 H+ in the cytosol. Coproporphyrin III ferrochelatas, no gene assigned.
- 2 S-Adenosyl-L-methionine + Fe-Coproporphyrin III => 2 CO2 + 2 5'-Deoxyadenosine + 4 H+ + 2 L-Methionine + Protoheme in the cytosol. Fe-coproporphyrin III oxidase/dehydrogenase, no gene assigned.
- ATP + Dephospho-CoA => ADP + Coenzyme A + H+ in the cytosol. Dephospho-CoA kinase, no gene assigned.
- GTP + 3 H2O => 2 5 Diamino 6 hydroxy 4 5 phosphoribosylamino pyrimidine + Formate + 2 H+ + Diphosphate in the cytosol. GTP cyclohydrolase II, no gene assigned.
- ATP + GTP => AMP + Guanosine 3'-diphosphate 5'-triphosphate + H+ in the cytosol. ATP:GTP 3'-diphosphotransferase (EC 2.7.6.5), no gene assigned.
- 6-hydroxymethyl dihydropterin + ATP => 6-hydroxymethyl-dihydropterin pyrophosphate + AMP + H+ in the cytosol. 6-hydroxymethyl-dihydropterin pyrophosphokinase, no gene assigned.
- ATP + H+ + Lipoate => Lipoyl-AMP + Diphosphate in the cytosol. Lipoate-ATP adenylate transferase, no gene assigned.
- ATP + R Mevalonate => R 5 Phosphomevalonate + ADP + H+ in the cytosol. Mevalonate kinase (atp), no gene assigned.
- L-Glutamate + O-Phospho-L-serine => N-(1-amino-1-carboxy-2-ethyl)-glutamic acid + Phosphate + H+ in the cytosol. N-(1-amino-1-carboxy-2-ethyl)-glutamic acid Synthase, no gene assigned.
- H2O + N-(1-amino-1-carboxy-2-ethyl)-glutamic acid + Nicotinamide adenine dinucleotide => 2,3-diaminopropionate + 2-Oxoglutarate + H+ + Nicotinamide adenine dinucleotide - reduced in the cytosol. DAPAS, no gene assigned.
- 2,3-diaminopropionate + ATP + Citrate + H+ => ADP + Citryl-L2,3-diamino-propionic acid + Phosphate in the cytosol. Citryl-L2,3-diamino-propionic acid Synthase, no gene assigned.
- Citryl-L2,3-diamino-propionic acid => Citrl-diaminoethane + CO2 in the cytosol. Citryl-L2,3-diamino-propionic acid decarboxylase, no gene assigned.
- ATP + Citrate + Citrl-diaminoethane + H2O => AMP + H+ + L-2,3-diaminopropionyl-citryl-diaminoethane + Diphosphate in the cytosol. L-2,3-diaminopropionyl-citryl-diaminoethane Synthase, no gene assigned.
- 2-Oxoglutarate + ATP + H2O + L-2,3-diaminopropionyl-citryl-diaminoethane => AMP + H+ + Diphosphate + Staphyloferrin B in the cytosol. Staphyloferrin B Synthase, no gene assigned.
- ATP + Nicotinamide adenine dinucleotide => ADP + Nicotinamide adenine dinucleotide phosphate + H+ in the cytosol. NAD kinase, no gene assigned.
- H2O + NMN => Phosphate + N Ribosylnicotinamide in the cytosol. Nicotinamide ribonucleotide phosphohydrolase, no gene assigned.
- Phosphate + N Ribosylnicotinamide <=> Nicotinamide + Alpha-D-Ribose 1-phosphate + H+ in the cytosol. Purine-nucleoside phosphorylase, no gene assigned.
- Nicotinate D-ribonucleoside + Phosphate <=> Nicotinate + Alpha-D-Ribose 1-phosphate + H+ in the cytosol. Nucleotide phosphatase, no gene assigned.
- Beta-Alanine + ATP + (R)-Pantoate => AMP + (R)-Pantothenate + Diphosphate + H+ in the cytosol. Pantothenate synthase, no gene assigned.
- ATP + (R)-Pantothenate => D-4'-Phosphopantothenate + ADP + H+ in the cytosol. Pantothenate kinase, no gene assigned.
- D-4'-Phosphopantothenate + CTP + L-Cysteine => N-((R)-4-Phosphopantothenoyl)-L-cysteine + CMP + Diphosphate + H+ in the cytosol. Phosphopantothenate-cysteine ligase, no gene assigned.
- ATP + Pyridoxal => ADP + Pyridoxal 5'-phosphate + H+ in the cytosol. Pyridoxal kinase, no gene assigned.
- ATP + Riboflavin C17H20N4O6 => ADP + FMN C17H19N4O9P + H+ in the cytosol. Riboflavin kinase, no gene assigned.
- ATP + FMN C17H19N4O9P + H+ => Flavin adenine dinucleotide oxidized + Diphosphate in the cytosol. FMN adenylyltransferase, no gene assigned.
- 4-(1-D-Ribitylamino)-5-aminouracil + 3,4-dihydroxy-2-butanone 4-phosphate => 6,7-Dimethyl-8-(1-D-ribityl)lumazine + 2 H2O + Phosphate in the cytosol. Riboflavin synthase, no gene assigned.
- Fe2+ + Staphyloferrin A <=> Iron bound extracellular staphyloferrin A in the extracellular space. Staphyloferrin A Mediated Iron Acquisition, no gene assigned.
- Fe2+ + Staphyloferrin B <=> Iron bound extracellular staphyloferrin B in the extracellular space. Staphyloferrin B Mediated Iron Acquisition, no gene assigned.
- 2 Superoxide anion + 2 H+ => Hydrogen peroxide + O2 in the cytosol. Superoxide dismutase, no gene assigned.
- ATP + Coenzyme A + O-Succinylbenzoate => AMP + Diphosphate + O-Succinylbenzoyl-CoA in the cytosol. O-succinylbenzoate-CoA ligase, no gene assigned.
- Hydrogen peroxide + Reduced thioredoxin => 2 H2O + Oxidized thioredoxin in the cytosol. Hydrogen peroxide reductase (thioredoxin) (EC 1.11.1.15, 1.11.1.16), no gene assigned.
- ATP + L-Cysteine + 1-deoxy-D-xylulose 5-phosphate + L-Tyrosine => 4-Hydroxy-benzyl alcohol + 4-Methyl-5-(2-phosphoethyl)-thiazole + L-Alanine + AMP + CO2 + H2O + Diphosphate + H+ in the cytosol. Thiazole phosphate synthesis, no gene assigned.
- ATP + Thiamin => AMP + Thiamine diphosphate + H+ in the cytosol. Thiamine diphosphokinase, no gene assigned.
- 2 S-Adenosyl-L-methionine + Uroporphyrinogen III => 2 S-Adenosyl-L-homocysteine + Dihydrosirohydrochlorin + H+ in the cytosol. Uroporphyrinogen methyltransferase, no gene assigned.
- GcvH N6-(lipoyl)lysine + Glycine + H+ => CO2 + S-Aminomethyldihydrolipoylprotein (gcvH) in the cytosol. Glycine-cleavage complex, no gene assigned.
- S-Aminomethyldihydrolipoylprotein (gcvH) + 5,6,7,8-Tetrahydrofolate => Dihydrolipolprotein (gcvH) + 5,10-Methylenetetrahydrofolate + Ammonium in the cytosol. Glycine cleavage complex, no gene assigned.
- Dihydrolipolprotein (gcvH) + Nicotinamide adenine dinucleotide <=> GcvH N6-(lipoyl)lysine + H+ + Nicotinamide adenine dinucleotide - reduced in the cytosol. Glycine-cleavage complex, no gene assigned.
- N-Lipoyl gcvh-L protein + Nicotinamide adenine dinucleotide => N-Lipoyl ADP-ribose gcvh-L protein + Nicotinamide in the cytosol. GcvH-L complex ADP ribosylation, no gene assigned.
- N-Lipoyl ADP-ribose gcvh-L protein + H2O => ADPribose + N-Lipoyl gcvh-L protein + H+ in the cytosol. GcvH-L complex reverse ADP ribosylation, no gene assigned.